Metabolic pathways - Kitasatospora sp. MMS16-BH015 (part 7 of 9)
KEGG pathway kit01100
Organism: Kitasatospora sp. MMS16-BH015 (Prokaryotes > Bacteria > Actinomycetota > Kitasatospora)
Genes are placed on KEGG's reference pathway by orthology. The organism may not use every step.
Only part of this genome's gene assignments is listed here.

Further reactions:
* 4-Hydroxyphenylglyoxylate <=> L-4-Hydroxyphenylglycine. 4-Hydroxyphenylglyoxylate + L-Tyrosine <=> L-4-Hydroxyphenylglycine + 3-(4-Hydroxyphenyl)pyruvate (R06626, EC 2.6.1.103). Catalysed by (S)-3,5-dihydroxyphenylglycine transaminase: CFP65_1243.
* 4-Hydroxyphenylacetate <=> 3,4-Dihydroxyphenylacetate. 4-Hydroxyphenylacetate + Oxygen + NADH + H+ <=> 3,4-Dihydroxyphenylacetate + NAD+ + H2O (R02698, EC 1.14.14.9). Catalysed by 4-hydroxyphenylacetate 3-monooxygenase: CFP65_1244.
* Mandelonitrile <=> Prunasin. Prunasin + H2O <=> Mandelonitrile + D-Glucose (R02558, EC 3.2.1.21). Catalysed by beta-glucosidase: CFP65_0552, CFP65_5865, CFP65_7217; beta-glucosidase: CFP65_5940, CFP65_7219, CFP65_7260, CFP65_7368.
* Prunasin <=> Amygdalin. Prunasin + D-Glucose <=> Amygdalin + H2O (R02985, EC 3.2.1.21). Catalysed by beta-glucosidase: CFP65_0552, CFP65_5865, CFP65_7217; beta-glucosidase: CFP65_5940, CFP65_7219, CFP65_7260, CFP65_7368.
* Quercetin <=> Isoquercitrin. Isoquercitrin + H2O <=> Quercetin + beta-D-Glucose (R13065, EC 3.2.1.21). Catalysed by beta-glucosidase: CFP65_0552, CFP65_5865, CFP65_7217; beta-glucosidase: CFP65_5940, CFP65_7219, CFP65_7260, CFP65_7368.
* Itaconate <=> Itaconyl-CoA. ATP + Itaconate + CoA <=> ADP + Orthophosphate + Itaconyl-CoA (R02404, EC 6.2.1.5). Catalysed by succinyl-CoA synthetase alpha subunit: CFP65_2870; succinyl-CoA synthetase beta subunit: CFP65_2871.
* D-Fructose 6-phosphate <=> D-Fructose 1,6-bisphosphate. Diphosphate + D-Fructose 6-phosphate <=> Orthophosphate + D-Fructose 1,6-bisphosphate (R00764, EC 2.7.1.90). Catalysed by ATP-dependent phosphofructokinase / diphosphate-dependent phosphofructokinase: CFP65_5122, CFP65_6897.
* D-Ribulose 5-phosphate <=> D-Ribulose. ATP + D-Ribulose <=> ADP + D-Ribulose 5-phosphate (R01526, EC 2.7.1.16). Catalysed by L-ribulokinase: CFP65_7295.
* GTP <=> Guanosine 3'-diphosphate 5'-triphosphate. ATP + GTP <=> AMP + Guanosine 3'-diphosphate 5'-triphosphate (R00429, EC 2.7.6.5). Catalysed by GTP diphosphokinase / guanosine-3',5'-bis(diphosphate) 3'-diphosphatase: CFP65_1070, CFP65_5226.
* Guanosine 3'-diphosphate 5'-triphosphate <=> Guanosine 3',5'-bis(diphosphate). Guanosine 3'-diphosphate 5'-triphosphate + H2O <=> Guanosine 3',5'-bis(diphosphate) + Orthophosphate (R03409, EC 3.6.1.11, 3.6.1.40). Catalysed by exopolyphosphatase / guanosine-5'-triphosphate,3'-diphosphate pyrophosphatase: CFP65_3169, CFP65_4660.
* Guanosine 3',5'-bis(diphosphate) <=> GDP. Guanosine 3',5'-bis(diphosphate) + H2O <=> GDP + Diphosphate (R00336, EC 3.1.7.2). Catalysed by GTP diphosphokinase / guanosine-3',5'-bis(diphosphate) 3'-diphosphatase: CFP65_1070, CFP65_5226.
* GDP <=> GTP. GTP + Pyruvate <=> GDP + Phosphoenolpyruvate (R00430, EC 2.7.1.40). Catalysed by pyruvate kinase: CFP65_1734, CFP65_5022.
* GTP <=> 3',5'-Cyclic GMP. GTP <=> 3',5'-Cyclic GMP + Diphosphate (R00434, EC 4.6.1.1). Catalysed by adenylate cyclase: CFP65_2779.
* Guanine <=> GMP. GMP + Diphosphate <=> Guanine + 5-Phospho-alpha-D-ribose 1-diphosphate (R01229, EC 2.4.2.8). Catalysed by hypoxanthine phosphoribosyltransferase: CFP65_4337.
* Xanthine <=> Xanthosine 5'-phosphate. Xanthosine 5'-phosphate + Diphosphate <=> Xanthine + 5-Phospho-alpha-D-ribose 1-diphosphate (R02142, EC 2.4.2.8). Catalysed by hypoxanthine phosphoribosyltransferase: CFP65_4337.
* Xanthosine 5'-phosphate <=> Xanthosine. Xanthosine 5'-phosphate + H2O <=> Xanthosine + Orthophosphate (R02719, EC 3.1.3.5). Catalysed by 5'-nucleotidase: CFP65_4310; 5'-nucleotidase: CFP65_2583.
* Xanthosine <=> Xanthine. Xanthosine + Orthophosphate <=> Xanthine + alpha-D-Ribose 1-phosphate (R02297, EC 2.4.2.1). Catalysed by purine-nucleoside phosphorylase: CFP65_2789.
* dGTP <=> dGMP. dGTP + H2O <=> dGMP + Diphosphate (R01855, EC 3.6.1.-). Catalysed by XTP/dITP diphosphohydrolase: CFP65_2607.
* dGTP <=> Deoxyguanosine. dGTP + H2O <=> Deoxyguanosine + Triphosphate (R01856, EC 3.1.5.1). Catalysed by dGTPase: CFP65_2258.
* Deoxyguanosine <=> dGMP. dGMP + H2O <=> Deoxyguanosine + Orthophosphate (R01968, EC 3.1.3.5). Catalysed by 5'-nucleotidase: CFP65_4310; 5'-nucleotidase: CFP65_2583.
* Deoxyguanosine <=> Guanine. Deoxyguanosine + Orthophosphate <=> Guanine + 2-Deoxy-D-ribose 1-phosphate (R01969, EC 2.4.2.1). Catalysed by purine-nucleoside phosphorylase: CFP65_2789.
* Tetrahydrofolate <=> 10-Formyltetrahydrofolate. 10-Formyltetrahydrofolate + H2O <=> Formate + Tetrahydrofolate (R00944, EC 3.5.1.10). Catalysed by formyltetrahydrofolate deformylase: CFP65_4450.
* Folinic acid <=> 5,10-Methenyltetrahydrofolate. ATP + Folinic acid + H+ <=> ADP + Orthophosphate + 5,10-Methenyltetrahydrofolate (R02301, EC 6.3.3.2). Catalysed by 5-formyltetrahydrofolate cyclo-ligase: CFP65_4536.
* Tetrahydrofolate <=> 10-Formyltetrahydrofolate. L-Methionyl-tRNA + 10-Formyltetrahydrofolate <=> Tetrahydrofolate + N-Formylmethionyl-tRNA (R03940, EC 2.1.2.9). Catalysed by methionyl-tRNA formyltransferase: CFP65_1005.
* Tetrahydrofolate <=> 5,10-Methenyltetrahydrofolate. 5'-Phosphoribosylglycinamide + 5,10-Methenyltetrahydrofolate + H2O <=> 5'-Phosphoribosyl-N-formylglycinamide + Tetrahydrofolate (R04326, EC 2.1.2.2). Catalysed by phosphoribosylglycinamide formyltransferase 1: CFP65_2865, CFP65_5981.
* Thiosulfate <=> Sulfite. Thiosulfate + Cyanide ion <=> Sulfite + Thiocyanate (R01931, EC 2.8.1.1). Catalysed by thiosulfate/3-mercaptopyruvate sulfurtransferase: CFP65_4222, CFP65_4321, CFP65_5290.
* Adenylyl sulfate <=> P1,P4-Bis(5'-adenosyl)tetraphosphate. Adenylyl sulfate + ATP <=> Sulfate + P1,P4-Bis(5'-adenosyl)tetraphosphate (R01618, EC 2.7.7.53). Catalysed by ATP adenylyltransferase: CFP65_1089.
* AMP <=> Adenosine. ATP + Adenosine <=> ADP + AMP (R00185, EC 2.7.1.20). Catalysed by adenosine kinase: CFP65_1946, CFP65_4189, CFP65_6019.
* Adenosine <=> Adenine. Adenosine + Orthophosphate <=> Adenine + alpha-D-Ribose 1-phosphate (R01561, EC 2.4.2.1). Catalysed by purine-nucleoside phosphorylase: CFP65_2789; purine-nucleoside/S-methyl-5'-thioadenosine phosphorylase / adenosine deaminase: CFP65_1416.
* AMP <=> Adenine. AMP + Diphosphate <=> Adenine + 5-Phospho-alpha-D-ribose 1-diphosphate (R00190, EC 2.4.2.7). Catalysed by adenine phosphoribosyltransferase: CFP65_1071, CFP65_6163.
* P1,P4-Bis(5'-adenosyl)tetraphosphate <=> ADP. ADP + ATP <=> Orthophosphate + P1,P4-Bis(5'-adenosyl)tetraphosphate (R00126, EC 2.7.7.53). Catalysed by ATP adenylyltransferase: CFP65_1089.
* ATP <=> 3',5'-Cyclic AMP. ATP <=> 3',5'-Cyclic AMP + Diphosphate (R00089, EC 4.6.1.1). Catalysed by adenylate cyclase: CFP65_2779.
* 3',5'-Cyclic AMP <=> AMP. 3',5'-Cyclic AMP + H2O <=> AMP (R00191, EC 3.1.4.53). Catalysed by 3',5'-cyclic-AMP phosphodiesterase: CFP65_7628.
* dATP <=> dADP. dATP + Pyruvate <=> dADP + Phosphoenolpyruvate (R01138, EC 2.7.1.40). Catalysed by pyruvate kinase: CFP65_1734, CFP65_5022.
* dADP <=> dAMP. ATP + dAMP <=> ADP + dADP (R01547, EC 2.7.4.3). Catalysed by adenylate kinase: CFP65_2939.
* dAMP <=> Deoxyadenosine. dAMP + H2O <=> Deoxyadenosine + Orthophosphate (R02088, EC 3.1.3.5). Catalysed by 5'-nucleotidase: CFP65_4310; 5'-nucleotidase: CFP65_2583.
* Deoxyadenosine <=> Deoxyinosine. Deoxyadenosine + H2O <=> Deoxyinosine + Ammonia (R02556, EC 3.5.4.4). Catalysed by adenosine deaminase: CFP65_2816, CFP65_2999.
* Deoxyadenosine <=> Adenine. Deoxyadenosine + Orthophosphate <=> Adenine + 2-Deoxy-D-ribose 1-phosphate (R02557, EC 2.4.2.1). Catalysed by purine-nucleoside phosphorylase: CFP65_2789.
* Methanesulfonic acid <=> Sulfite. Methanesulfonic acid + Reduced FMN + Oxygen <=> FMN + Sulfite + H2O + Formaldehyde (R10206, EC 1.14.14.34, 1.14.14.5). Catalysed by FMN reductase: CFP65_3594, CFP65_5880.
* L-Methionine <=> Methanethiol. L-Methionine + H2O <=> Methanethiol + Ammonia + 2-Oxobutanoate (R00654, EC 4.4.1.11). Catalysed by methionine-gamma-lyase: CFP65_6010.
* Cob(I)yrinate a,c diamide <=> Adenosyl cobyrinate a,c diamide. Cob(I)yrinate a,c diamide + ATP <=> Adenosyl cobyrinate a,c diamide + Triphosphate (R05220, EC 2.5.1.17). Catalysed by cob(I)alamin adenosyltransferase: CFP65_4979; cob(I)alamin adenosyltransferase: CFP65_5561.
* 1-(5'-Phosphoribosyl)-5-amino-4-imidazolecarboxamide <=> 5-Amino-4-imidazolecarboxyamide. 1-(5'-Phosphoribosyl)-5-amino-4-imidazolecarboxamide + Diphosphate <=> 5-Amino-4-imidazolecarboxyamide + 5-Phospho-alpha-D-ribose 1-diphosphate (R04378, EC 2.4.2.7). Catalysed by adenine phosphoribosyltransferase: CFP65_1071, CFP65_6163.
* Hypoxanthine <=> Deoxyinosine. Deoxyinosine + Orthophosphate <=> Hypoxanthine + 2-Deoxy-D-ribose 1-phosphate (R02748, EC 2.4.2.1). Catalysed by purine-nucleoside phosphorylase: CFP65_2789.
* IMP <=> Hypoxanthine. IMP + Diphosphate <=> Hypoxanthine + 5-Phospho-alpha-D-ribose 1-diphosphate (R01132, EC 2.4.2.8). Catalysed by hypoxanthine phosphoribosyltransferase: CFP65_4337.
* IMP <=> GMP. IMP + Ammonia + NADP+ <=> GMP + NADPH + H+ (R01134, EC 1.7.1.7). Catalysed by GMP reductase: CFP65_0785.
* Dimethylallyl diphosphate <=> tRNA containing 6-isopentenyladenosine. Dimethylallyl diphosphate + tRNA adenine <=> Diphosphate + tRNA containing 6-isopentenyladenosine (R01122, EC 2.5.1.75). Catalysed by tRNA dimethylallyltransferase: CFP65_5223.
* 3-Methyl-2-oxobutanoic acid <=> L-Valine. L-Valine + Pyruvate <=> 3-Methyl-2-oxobutanoic acid + L-Alanine (R01215, EC 2.6.1.66). Catalysed by alanine-synthesizing transaminase: CFP65_1574, CFP65_4712.
* 3-Methyl-2-oxobutanoic acid <=> L-Valine. L-Valine + H2O + NAD+ <=> 3-Methyl-2-oxobutanoic acid + Ammonia + NADH + H+ (R01434, EC 1.4.1.23). Catalysed by valine dehydrogenase (NAD+): CFP65_4081.
* 3-Methyl-2-oxobutanoic acid <=> [Dihydrolipoyllysine-residue (2-methylpropanoyl)transferase] S-(2-methylpropanoyl)dihydrolipoyllysine. 3-Methyl-2-oxobutanoic acid + Enzyme N6-(lipoyl)lysine <=> [Dihydrolipoyllysine-residue (2-methylpropanoyl)transferase] S-(2-methylpropanoyl)dihydrolipoyllysine + CO2 (R01701, EC 1.2.4.4). Catalysed by 2-oxoisovalerate dehydrogenase E1 component subunit alpha: CFP65_3709, CFP65_3852; 2-oxoisovalerate dehydrogenase E1 component subunit beta: CFP65_3708, CFP65_3853.
* 2-Oxobutanoate <=> Propanoyl-CoA. 2-Oxobutanoate + CoA <=> Propanoyl-CoA + Formate (R06987, EC 2.3.1.54). Catalysed by formate C-acetyltransferase: CFP65_2528.
* 2-Oxobutanoate <=> 2-(alpha-Hydroxypropyl)thiamine diphosphate. 2-Oxobutanoate + Thiamin diphosphate <=> 2-(alpha-Hydroxypropyl)thiamine diphosphate + CO2 (R10996, EC 1.2.4.4). Catalysed by 2-oxoisovalerate dehydrogenase E1 component subunit alpha: CFP65_3709, CFP65_3852; 2-oxoisovalerate dehydrogenase E1 component subunit beta: CFP65_3708, CFP65_3853.
* 2-(alpha-Hydroxypropyl)thiamine diphosphate <=> Enzyme N6-(S-propyldihydrolipoyl)lysine. 2-(alpha-Hydroxypropyl)thiamine diphosphate + Enzyme N6-(lipoyl)lysine <=> Enzyme N6-(S-propyldihydrolipoyl)lysine + Thiamin diphosphate (R10997, EC 1.2.4.4). Catalysed by 2-oxoisovalerate dehydrogenase E1 component subunit alpha: CFP65_3709, CFP65_3852; 2-oxoisovalerate dehydrogenase E1 component subunit beta: CFP65_3708, CFP65_3853.
* (S)-3-Methyl-2-oxopentanoic acid <=> [Dihydrolipoyllysine-residue (2-methylpropanoyl)transferase] S-(2-methylbutanoyl)dihydrolipoyllysine. (S)-3-Methyl-2-oxopentanoic acid + Enzyme N6-(lipoyl)lysine <=> [Dihydrolipoyllysine-residue (2-methylpropanoyl)transferase] S-(2-methylbutanoyl)dihydrolipoyllysine + CO2 (R04225, EC 1.2.4.4). Catalysed by 2-oxoisovalerate dehydrogenase E1 component subunit alpha: CFP65_3709, CFP65_3852; 2-oxoisovalerate dehydrogenase E1 component subunit beta: CFP65_3708, CFP65_3853.
* (S)-2-Methylbutanoyl-CoA <=> [Dihydrolipoyllysine-residue (2-methylpropanoyl)transferase] S-(2-methylbutanoyl)dihydrolipoyllysine. (S)-2-Methylbutanoyl-CoA + Enzyme N6-(dihydrolipoyl)lysine <=> CoA + [Dihydrolipoyllysine-residue (2-methylpropanoyl)transferase] S-(2-methylbutanoyl)dihydrolipoyllysine (R03174, EC 2.3.1.168). Catalysed by 2-oxoisovalerate dehydrogenase E2 component (dihydrolipoyl transacylase): CFP65_3707, CFP65_3854.
* alpha-D-Glucose <=> D-Fructose (R00878, EC 5.3.1.5). Catalysed by xylose isomerase: CFP65_7312.
* D-Fructose <=> D-Fructose 6-phosphate. ATP + D-Fructose <=> ADP + D-Fructose 6-phosphate (R00760, EC 2.7.1.4). Catalysed by fructokinase: CFP65_3234.
* D-Fructose 1-phosphate <=> Glycerone phosphate. D-Fructose 1-phosphate <=> Glycerone phosphate + D-Glyceraldehyde (R02568, EC 4.1.2.13). Catalysed by fructose-bisphosphate aldolase, class II: CFP65_3684, CFP65_7394.
* alpha-D-Glucose <=> beta-D-Glucose (R01602, EC 5.1.3.3). Catalysed by aldose 1-epimerase: CFP65_3079, CFP65_6623, CFP65_7298.
* beta-D-Glucose <=> beta-D-Glucose 6-phosphate. ATP + beta-D-Glucose <=> ADP + beta-D-Glucose 6-phosphate (R01600, EC 2.7.1.2). Catalysed by glucokinase: CFP65_1918, CFP65_4367, CFP65_5839, CFP65_6383, CFP65_7396, CFP65_7576.
* beta-D-Glucose <=> beta-D-Glucose 6-phosphate. Polyphosphate + beta-D-Glucose <=> Polyphosphate + beta-D-Glucose 6-phosphate (R02187, EC 2.7.1.63). Catalysed by polyphosphate glucokinase: CFP65_4748.
* alpha-D-Glucose 6-phosphate <=> alpha-D-Glucose. Protein N(pi)-phospho-L-histidine + D-Glucose <=> Protein histidine + alpha-D-Glucose 6-phosphate (R02738, EC 2.7.1.199). Catalysed by sugar PTS system EIIA component: CFP65_6771.
* CMP <=> Cytidine. CMP + H2O <=> Cytidine + Orthophosphate (R00511, EC 3.1.3.5). Catalysed by 5'-nucleotidase: CFP65_4310; 5'-nucleotidase: CFP65_2583.
* Cytidine <=> Uridine. Cytidine + H2O <=> Uridine + Ammonia (R01878, EC 3.5.4.5). Catalysed by cytidine deaminase: CFP65_2825.
* Uracil <=> Cytosine. Cytosine + H2O <=> Uracil + Ammonia (R00974, EC 3.5.4.1). Catalysed by cytosine/creatinine deaminase: CFP65_3005; cytosine/creatinine deaminase: CFP65_1881.
* Uracil <=> Pseudouridine 5'-phosphate. Uracil + D-Ribose 5-phosphate <=> Pseudouridine 5'-phosphate + H2O (R01055, EC 4.2.1.70). Catalysed by pseudouridylate synthase: CFP65_0609.
* CMP <=> Cytidine. ATP + Cytidine <=> ADP + CMP (R00513, EC 2.7.1.48). Catalysed by uridine kinase: CFP65_2090, CFP65_2807.
* CMP <=> Cytidine. UTP + Cytidine <=> UDP + CMP (R00516). Catalysed by uridine kinase: CFP65_2090, CFP65_2807.
* CMP <=> Cytidine. GTP + Cytidine <=> GDP + CMP (R00517, EC 2.7.1.48). Catalysed by uridine kinase: CFP65_2090, CFP65_2807.
* CMP <=> Cytidine. dATP + Cytidine <=> dADP + CMP (R01548). Catalysed by uridine kinase: CFP65_2090, CFP65_2807.
* CMP <=> Cytidine. dGTP + Cytidine <=> dGDP + CMP (R02091). Catalysed by uridine kinase: CFP65_2090, CFP65_2807.
* CMP <=> Cytidine. dCTP + Cytidine <=> dCDP + CMP (R02371). Catalysed by uridine kinase: CFP65_2090, CFP65_2807.
* CMP <=> Cytidine. dUTP + Cytidine <=> dUDP + CMP (R02372). Catalysed by uridine kinase: CFP65_2090, CFP65_2807.
* CDP <=> CMP. ATP + CMP <=> ADP + CDP (R00512, EC 2.7.4.25). Catalysed by CMP/dCMP kinase: CFP65_5686.
* dCTP <=> dUTP. dCTP + H2O <=> dUTP + Ammonia (R02325, EC 3.5.4.13). Catalysed by dCTP deaminase: CFP65_3645.
* dUDP <=> dUMP. ATP + dUMP <=> ADP + dUDP (R02098, EC 2.7.4.9). Catalysed by dTMP kinase: CFP65_3424.
* L-Serine <=> Dehydroalanine. L-Serine <=> Dehydroalanine + H2O (R00590, EC 4.3.1.17). Catalysed by L-serine dehydratase: CFP65_5042.
* L-Serine <=> L-Cysteine. L-Serine + Hydrogen sulfide <=> L-Cysteine + H2O (R00891, EC 4.2.1.22). Catalysed by cystathionine beta-synthase: CFP65_4669.
* L-Serine <=> 5,10-Methylenetetrahydromethanopterin. L-Serine + 5,6,7,8-Tetrahydromethanopterin <=> 5,10-Methylenetetrahydromethanopterin + Glycine + H2O (R09099, EC 2.1.2.1). Catalysed by glycine hydroxymethyltransferase: CFP65_4966, CFP65_5043.
* D-Glycerate <=> 2-Hydroxy-3-oxopropanoate. D-Glycerate + NAD+ <=> 2-Hydroxy-3-oxopropanoate + NADH + H+ (R01745, EC 1.1.1.60). Catalysed by 2-hydroxy-3-oxopropionate reductase: CFP65_6322.
* D-Glycerate <=> 2-Hydroxy-3-oxopropanoate. D-Glycerate + NADP+ <=> 2-Hydroxy-3-oxopropanoate + NADPH + H+ (R01747, EC 1.1.1.60). Catalysed by 2-hydroxy-3-oxopropionate reductase: CFP65_6322.
* Chitin <=> N-Acetyl-D-glucosamine. Chitin + H2O <=> N-Acetyl-D-glucosamine + Chitin (R01206, EC 3.2.1.14). Catalysed by chitinase: CFP65_0254, CFP65_2154, CFP65_2406, CFP65_2605, CFP65_6130, CFP65_6266, CFP65_6606, CFP65_6674.
* Chitosan <=> D-Glucosaminide. Chitosan + H2O <=> D-Glucosaminide + Chitosan (R02833, EC 3.2.1.132). Catalysed by chitosanase: CFP65_1163.
* Chitin <=> Chitobiose. Chitin + H2O <=> Chitobiose + Chitin (R02334, EC 3.2.1.14). Catalysed by chitinase: CFP65_0254, CFP65_2154, CFP65_2406, CFP65_2605, CFP65_6130, CFP65_6266, CFP65_6606, CFP65_6674.
* Chitobiose <=> N-Acetyl-D-glucosamine. Chitobiose + H2O <=> 2 N-Acetyl-D-glucosamine (R00022, EC 3.2.1.52). Catalysed by beta-N-acetylhexosaminidase: CFP65_1915, CFP65_4902; hexosaminidase: CFP65_2681, CFP65_7454.
* Uroporphyrinogen I <=> Coproporphyrinogen I. Uroporphyrinogen I <=> Coproporphyrinogen I + 4 CO2 (R04972, EC 4.1.1.37). Catalysed by uroporphyrinogen decarboxylase: CFP65_5395.
* Protoporphyrin <=> Magnesium protoporphyrin. ATP + Protoporphyrin + Magnesium cation + H2O <=> ADP + Orthophosphate + Magnesium protoporphyrin + 2 H+ (R03877, EC 6.6.1.1). Catalysed by magnesium chelatase subunit D: CFP65_5562.
* Heme <=> Heme O. Heme + H2O + trans,trans-Farnesyl diphosphate <=> Heme O + Diphosphate (R07411, EC 2.5.1.141). Catalysed by heme o synthase: CFP65_5465.
* Heme O <=> Heme A. Heme O + H2O + 2 Acceptor <=> Heme A + 2 Reduced acceptor (R07412, EC 1.17.99.9). Catalysed by heme a synthase: CFP65_5470.
* Hydroxyproline <=> L-1-Pyrroline-3-hydroxy-5-carboxylate. Hydroxyproline + NAD+ <=> L-1-Pyrroline-3-hydroxy-5-carboxylate + NADH + H+ (R03291, EC 1.5.1.2). Catalysed by pyrroline-5-carboxylate reductase: CFP65_3161.
* Hydroxyproline <=> L-1-Pyrroline-3-hydroxy-5-carboxylate. Hydroxyproline + NADP+ <=> L-1-Pyrroline-3-hydroxy-5-carboxylate + NADPH + H+ (R03293, EC 1.5.1.2). Catalysed by pyrroline-5-carboxylate reductase: CFP65_3161.
* L-Proline <=> D-Proline (R01255, EC 5.1.1.4). Catalysed by proline racemase: CFP65_1299, CFP65_1301.
* UMP <=> Uridine. UMP + H2O <=> Uridine + Orthophosphate (R00963, EC 3.1.3.5). Catalysed by 5'-nucleotidase: CFP65_4310; 5'-nucleotidase: CFP65_2583.
* UMP <=> Uracil. UMP + Diphosphate <=> Uracil + 5-Phospho-alpha-D-ribose 1-diphosphate (R00966, EC 2.4.2.9). Catalysed by uracil phosphoribosyltransferase: CFP65_3570; pyrimidine operon attenuation protein / uracil phosphoribosyltransferase: CFP65_1022.
* UMP <=> Uridine. UTP + Uridine <=> UDP + UMP (R00967). Catalysed by uridine kinase: CFP65_2090, CFP65_2807.
* UMP <=> Uridine. GTP + Uridine <=> GDP + UMP (R00968, EC 2.7.1.48). Catalysed by uridine kinase: CFP65_2090, CFP65_2807.
* UMP <=> Uridine. ITP + Uridine <=> IDP + UMP (R00970). Catalysed by uridine kinase: CFP65_2090, CFP65_2807.
* UMP <=> Uridine. dGTP + Uridine <=> dGDP + UMP (R01880). Catalysed by uridine kinase: CFP65_2090, CFP65_2807.
* UMP <=> Uridine. dTTP + Uridine <=> dTDP + UMP (R02097). Catalysed by uridine kinase: CFP65_2090, CFP65_2807.
* UMP <=> Uridine. dCTP + Uridine <=> dCDP + UMP (R02327). Catalysed by uridine kinase: CFP65_2090, CFP65_2807.
* UMP <=> Uridine. dUTP + Uridine <=> dUDP + UMP (R02332). Catalysed by uridine kinase: CFP65_2090, CFP65_2807.
* Thiamin diphosphate <=> Thiamin monophosphate. Thiamin diphosphate + H2O <=> Thiamin monophosphate + Orthophosphate (R00615, EC 3.6.1.-). Catalysed by ribosome biogenesis GTPase / thiamine phosphate phosphatase: CFP65_1647, CFP65_4876.
* Thiamin diphosphate <=> Thiamin triphosphate. Thiamin diphosphate + ADP <=> Thiamin triphosphate + AMP (R11319, EC 2.7.4.3). Catalysed by adenylate kinase: CFP65_2939.
* 1-Phosphatidyl-D-myo-inositol <=> Inositol 1-phosphate. 1-Phosphatidyl-D-myo-inositol + H2O <=> Inositol 1-phosphate + 1,2-Diacyl-sn-glycerol (R03332, EC 3.1.4.3, 4.6.1.13). Catalysed by phospholipase C: CFP65_2531, CFP65_5513, CFP65_6540, CFP65_7404, CFP65_7419, CFP65_7426; 1-phosphatidylinositol phosphodiesterase: CFP65_5990.
* Inositol 1-phosphate <=> myo-Inositol. Inositol 1-phosphate + H2O <=> myo-Inositol + Orthophosphate (R01185, EC 3.1.3.25). Catalysed by myo-inositol-1(or 4)-monophosphatase: CFP65_2011, CFP65_5296, CFP65_5500.
* 1-Phosphatidyl-D-myo-inositol <=> Phosphatidyl-myo-inositol monomannoside. GDP-D-mannose + 1-Phosphatidyl-D-myo-inositol <=> GDP + Phosphatidyl-myo-inositol monomannoside (R12038, EC 2.4.1.345). Catalysed by phosphatidyl-myo-inositol alpha-mannosyltransferase: CFP65_1083.
* Phosphatidyl-myo-inositol monomannoside <=> Triacylated phosphatidyl-myo-inositol monomannoside. Acyl-CoA + Phosphatidyl-myo-inositol monomannoside <=> CoA + Triacylated phosphatidyl-myo-inositol monomannoside (R12039, EC 2.3.1.265). Catalysed by phosphatidylinositol dimannoside acyltransferase: CFP65_1084.
* Triacylated phosphatidyl-myo-inositol monomannoside <=> Triacylated phosphatidyl-myo-inositol dimannoside. GDP-D-mannose + Triacylated phosphatidyl-myo-inositol monomannoside <=> GDP + Triacylated phosphatidyl-myo-inositol dimannoside (R12041, EC 2.4.1.346). Catalysed by phosphatidyl-myo-inositol dimannoside synthase: CFP65_1923.
* Phosphatidyl-myo-inositol monomannoside <=> Phosphatidyl-myo-inositol dimannoside. GDP-D-mannose + Phosphatidyl-myo-inositol monomannoside <=> GDP + Phosphatidyl-myo-inositol dimannoside (R12040, EC 2.4.1.346). Catalysed by phosphatidyl-myo-inositol dimannoside synthase: CFP65_1923.
* Phosphatidyl-myo-inositol dimannoside <=> Triacylated phosphatidyl-myo-inositol dimannoside. Acyl-CoA + Phosphatidyl-myo-inositol dimannoside <=> CoA + Triacylated phosphatidyl-myo-inositol dimannoside (R12042, EC 2.3.1.265). Catalysed by phosphatidylinositol dimannoside acyltransferase: CFP65_1084.
* Menaquinone <=> Menaquinol. Menaquinone + H+ + NADH <=> Menaquinol + NAD+ (R02964, EC 1.6.5.2). Catalysed by NAD(P)H dehydrogenase (quinone): CFP65_7544; NAD(P)H dehydrogenase (quinone): CFP65_3600, CFP65_4607, CFP65_6078; NAD(P)H dehydrogenase (quinone): CFP65_4497.
* 4-Hydroxybenzoate <=> 3,4-Dihydroxybenzoate. 4-Hydroxybenzoate + Oxygen + NADPH + H+ <=> 3,4-Dihydroxybenzoate + NADP+ + H2O (R01298, EC 1.14.13.2). Catalysed by p-hydroxybenzoate 3-monooxygenase: CFP65_0444, CFP65_5583.
* 2-Polyprenyl-6-methoxy-1,4-benzoquinone <=> 2-Polyprenyl-3-methyl-6-methoxy-1,4-benzoquinone. 2-Polyprenyl-6-methoxy-1,4-benzoquinone + S-Adenosyl-L-methionine <=> 2-Polyprenyl-3-methyl-6-methoxy-1,4-benzoquinone + S-Adenosyl-L-homocysteine (R08774). Catalysed by demethylmenaquinone methyltransferase / 2-methoxy-6-polyprenyl-1,4-benzoquinol methylase: CFP65_4471.
* Links Ubiquinol and Ubiquinone. 2 Ubiquinol + Oxygen + 4 H+ <=> 2 Ubiquinone + 2 H2O + 4 H+ (R11325, EC 7.1.1.7). Catalysed by cytochrome bd ubiquinol oxidase subunit I: CFP65_3918; cytochrome bd ubiquinol oxidase subunit II: CFP65_3919.
* L-Homocysteine <=> L-Methionine. S-Methyl-L-methionine + L-Homocysteine <=> 2 L-Methionine (R11063, EC 2.1.1.10). Catalysed by homocysteine S-methyltransferase: CFP65_6767.
* meso-2,6-Diaminoheptanedioate <=> UDP-N-acetylmuramoyl-L-alanyl-gamma-D-glutamyl-meso-2,6-diaminopimelate. ATP + UDP-N-acetylmuramoyl-L-alanyl-D-glutamate + meso-2,6-Diaminoheptanedioate <=> ADP + Orthophosphate + UDP-N-acetylmuramoyl-L-alanyl-gamma-D-glutamyl-meso-2,6-diaminopimelate (R02788, EC 6.3.2.13). Catalysed by UDP-N-acetylmuramoyl-L-alanyl-D-glutamate--2,6-diaminopimelate ligase: CFP65_1859.
* UDP-N-acetylmuramoyl-L-alanyl-gamma-D-glutamyl-meso-2,6-diaminopimelate <=> UDP-N-acetylmuramoyl-L-alanyl-D-glutamyl-6-carboxy-L-lysyl-D-alanyl-D-alanine. ATP + UDP-N-acetylmuramoyl-L-alanyl-gamma-D-glutamyl-meso-2,6-diaminopimelate + D-Alanyl-D-alanine <=> ADP + Orthophosphate + UDP-N-acetylmuramoyl-L-alanyl-D-glutamyl-6-carboxy-L-lysyl-D-alanyl-D-alanine (R04617, EC 6.3.2.10). Catalysed by UDP-N-acetylmuramoyl-tripeptide--D-alanyl-D-alanine ligase: CFP65_1858, CFP65_4553.
* UDP-N-acetylmuramoyl-L-alanyl-D-glutamyl-6-carboxy-L-lysyl-D-alanyl-D-alanine <=> Undecaprenyl-diphospho-N-acetylmuramoyl-L-alanyl-D-glutamyl-meso-2,6-diaminopimeloyl-D-alanyl-D-alanine. UDP-N-acetylmuramoyl-L-alanyl-D-glutamyl-6-carboxy-L-lysyl-D-alanyl-D-alanine + di-trans,poly-cis-Undecaprenyl phosphate <=> UMP + Undecaprenyl-diphospho-N-acetylmuramoyl-L-alanyl-D-glutamyl-meso-2,6-diaminopimeloyl-D-alanyl-D-alanine (R05630, EC 2.7.8.13). Catalysed by phospho-N-acetylmuramoyl-pentapeptide-transferase: CFP65_1857.
* Undecaprenyl-diphospho-N-acetylmuramoyl-L-alanyl-D-glutamyl-meso-2,6-diaminopimeloyl-D-alanyl-D-alanine <=> Undecaprenyl-diphospho-N-acetylmuramoyl-(N-acetylglucosamine)-L-alanyl-D-glutamyl-meso-2,6-diaminopimeloyl-D-alanyl-D-alanine. Undecaprenyl-diphospho-N-acetylmuramoyl-L-alanyl-D-glutamyl-meso-2,6-diaminopimeloyl-D-alanyl-D-alanine + UDP-N-acetyl-alpha-D-glucosamine <=> Undecaprenyl-diphospho-N-acetylmuramoyl-(N-acetylglucosamine)-L-alanyl-D-glutamyl-meso-2,6-diaminopimeloyl-D-alanyl-D-alanine + UDP (R05032, EC 2.4.1.227). Catalysed by UDP-N-acetylglucosamine--N-acetylmuramyl-(pentapeptide) pyrophosphoryl-undecaprenol N-acetylglucosamine transferase: CFP65_1854, CFP65_5015.
* Sucrose <=> D-Glucose + D-Fructose. Sucrose + H2O <=> D-Fructose + D-Glucose (R00801, EC 3.2.1.20). Catalysed by alpha-glucosidase: CFP65_0476, CFP65_0563, CFP65_6633.
* alpha,alpha-Trehalose <=> D-Glucose. alpha,alpha-Trehalose + Orthophosphate <=> D-Glucose + beta-D-Glucose 1-phosphate (R02727, EC 2.4.1.64). Catalysed by alpha,alpha-trehalose phosphorylase: CFP65_4228.
* UDP-glucose <=> alpha,alpha'-Trehalose 6-phosphate. UDP-glucose + alpha-D-Glucose 6-phosphate <=> UDP + alpha,alpha'-Trehalose 6-phosphate (R02737, EC 2.4.1.15). Catalysed by trehalose 6-phosphate synthase: CFP65_4376.
* alpha,alpha'-Trehalose 6-phosphate <=> alpha,alpha-Trehalose. alpha,alpha'-Trehalose 6-phosphate + H2O <=> alpha,alpha-Trehalose + Orthophosphate (R02778, EC 3.1.3.12). Catalysed by trehalose 6-phosphate phosphatase: CFP65_4374.
* Cellulose <=> Cellobiose. Cellulose + H2O <=> Cellulose + Cellobiose (R02886, EC 3.2.1.91). Catalysed by cellulose 1,4-beta-cellobiosidase: CFP65_7266.
* Cellobiose <=> D-Glucose. Cellobiose + H2O <=> 2 D-Glucose (R00306, EC 3.2.1.21). Catalysed by beta-glucosidase: CFP65_0552, CFP65_5865, CFP65_7217; beta-glucosidase: CFP65_5940, CFP65_7219, CFP65_7260, CFP65_7368.
* Cellulose <=> Cellodextrin. Cellulose + H2O <=> Cellulose + Cellodextrin (R11307, EC 3.2.1.4). Catalysed by endoglucanase: CFP65_0436, CFP65_2580, CFP65_7206, CFP65_7207, CFP65_7265, CFP65_7284, CFP65_7469.
* Cellodextrin <=> Cellobiose. Cellodextrin + (n-2) H2O <=> (n-2) D-Glucose + Cellobiose (R02887, EC 3.2.1.21). Catalysed by beta-glucosidase: CFP65_0552, CFP65_5865, CFP65_7217; beta-glucosidase: CFP65_5940, CFP65_7219, CFP65_7260, CFP65_7368.
* Cellodextrin <=> Cellobiose (R11308, EC 3.2.1.4, 3.2.1.91). Catalysed by endoglucanase: CFP65_0436, CFP65_2580, CFP65_7206, CFP65_7207, CFP65_7265, CFP65_7284, CFP65_7469; cellulose 1,4-beta-cellobiosidase: CFP65_7266.
* beta-D-Glucoside <=> D-Glucose. beta-D-Glucoside + H2O <=> D-Glucose + ROH (R03527, EC 3.2.1.21). Catalysed by beta-glucosidase: CFP65_0552, CFP65_5865, CFP65_7217; beta-glucosidase: CFP65_5940, CFP65_7219, CFP65_7260, CFP65_7368.
* D-Glucuronolactone <=> D-Glucarate. D-Glucuronolactone + NAD+ + 2 H2O <=> D-Glucarate + NADH + H+ (R02957, EC 1.2.1.3). Catalysed by aldehyde dehydrogenase (NAD+): CFP65_1749, CFP65_2126, CFP65_2804, CFP65_7432.
* L-Arabinose <=> L-Arabinono-1,4-lactone. L-Arabinose + NAD+ <=> L-Arabinono-1,4-lactone + NADH + H+ (R01757, EC 1.1.1.376). Catalysed by L-arabinose 1-dehydrogenase: CFP65_5708.
* L-Arabinose <=> L-Ribulose (R01761, EC 5.3.1.4). Catalysed by L-arabinose isomerase: CFP65_7297.
* L-Arabinose <=> L-Arabinono-1,4-lactone. L-Arabinose + NADP+ <=> L-Arabinono-1,4-lactone + NADPH + H+ (R10787, EC 1.1.1.376). Catalysed by L-arabinose 1-dehydrogenase: CFP65_5708.
* O-Succinyl-L-homoserine <=> 2-Oxobutanoate. O-Succinyl-L-homoserine + H2O <=> 2-Oxobutanoate + Succinate + Ammonia (R00999, EC 2.5.1.48). Catalysed by cystathionine gamma-synthase: CFP65_4680.
* O-Succinyl-L-homoserine <=> L-Homocysteine. O-Succinyl-L-homoserine + Hydrogen sulfide <=> L-Homocysteine + Succinate (R01288, EC 2.5.1.48). Catalysed by cystathionine gamma-synthase: CFP65_4680.
* Indole-3-acetaldehyde <=> Indole-3-acetate. Indole-3-acetaldehyde + NAD+ + H2O <=> Indole-3-acetate + NADH + H+ (R02678, EC 1.2.1.3). Catalysed by aldehyde dehydrogenase (NAD+): CFP65_1749, CFP65_2126, CFP65_2804, CFP65_7432.
* (Indol-3-yl)acetamide <=> Indole-3-acetate. (Indol-3-yl)acetamide + H2O <=> Indole-3-acetate + Ammonia (R03096, EC 3.5.1.4). Catalysed by amidase: CFP65_5453, CFP65_7535, CFP65_7601.
* L-Formylkynurenine <=> Formylanthranilate. L-Formylkynurenine + H2O <=> Formylanthranilate + L-Alanine (R03936, EC 3.7.1.3). Catalysed by kynureninase: CFP65_2169.
* Anthranilate <=> L-Kynurenine. L-Kynurenine + H2O <=> Anthranilate + L-Alanine (R00987, EC 3.7.1.3). Catalysed by kynureninase: CFP65_2169.
* 2-Aminophenol <=> 2-Aminophenoxazin-3-one. 4 2-Aminophenol + 3 Oxygen <=> 2 2-Aminophenoxazin-3-one + 6 H2O (R00074, EC 1.10.3.4). Catalysed by o-aminophenol oxidase: CFP65_6120.
